One subsystem of SRR9205638.asm1 (Gibbons-Lab/2021_microbiome_course_data), a genome-scale metabolic model of an organism or community that the file does not name: 10 reactions and 6 genes.
The model file names no subsystems; reactions are grouped by the subsystem or pathway that their identifiers have in BiGG, VMH, KEGG or MetaCyc, so a group may be only a fragment of its pathway.

reaction | equation | compartment | EC | gene rule | PMID
3  nucleotidase  guanosine 3  phosphate | Guanosine 3 phosphate + H2O <=> Guanosine + Phosphate | cytosol | 3.1.3.6 | k141_61_199 | -
Deoxycytidine kinase | ATP + Deoxycytidine => ADP + DCMP + H+ | cytosol | 2.7.1.145, 2.7.1.213, 2.7.1.74 | k141_30_32 | -
Deoxyinosine kinase | ATP + Deoxyinosine => ADP + DIMP C10H12N4O7P + H+ | cytosol | - | k141_20_38 | -
NAD kinase  GTP | GTP + NAD+ => GDP + H+ + NADP+ | cytosol | 2.7.1.23 | k141_64_15 | -
NAD kinase  dATP | DATP + NAD+ => DADP + H+ + NADP+ | cytosol | 2.7.1.23 | k141_64_15 | -
NAD kinase  dGTP | DGTP + NAD+ => DGDP + H+ + NADP+ | cytosol | 2.7.1.23 | k141_64_15 | -
NAD kinase  dCTP | DCTP + NAD+ => DCDP + H+ + NADP+ | cytosol | 2.7.1.23 | k141_64_15 | -
NAD kinase  dTTP | DTTP + NAD+ => DTDP + H+ + NADP+ | cytosol | 2.7.1.23 | k141_64_15 | -
Phosphoribosylformylglycinamidine synthase | ATP + N2-Formyl-N1-(5-phospho-D-ribosyl)glycinamide + L-Glutamine + H2O => ADP + 2-(Formamido)-N1-(5-phospho-D-ribosyl)acetamidine + L-Glutamate + 2 H+ + Phosphate | cytosol | 6.3.5.3 | k141_22_15 | -
Phosphoribosylaminoimidazole synthetase | ATP + 2-(Formamido)-N1-(5-phospho-D-ribosyl)acetamidine => ADP + 5-amino-1-(5-phospho-D-ribosyl)imidazole + H+ + Phosphate | cytosol | 6.3.3.1 | k141_22_18 | -

Genes: k141_61_199, k141_30_32, k141_20_38, k141_64_15, k141_22_18, k141_22_15

Subsystem: Nucleotides and nucleic acids